A KEGG organism pathway
Organism: Chimaeribacter arupi (Prokaryotes > Bacteria > Enterobacteria > Chimaeribacter)
Projected from a reference pathway through KEGG orthologs, so not all of it need apply to this organism.

## Reaction sequence 1
1. Acetyl-[acyl-carrier protein] + Malonyl-[acyl-carrier protein] => Acetoacetyl-[acp]. Acetyl-[acyl-carrier protein] + Malonyl-[acyl-carrier protein] <=> Acetoacetyl-[acp] + CO2 + Acyl-carrier protein (R04355, EC 2.3.1.179, 2.3.1.41). Catalysed by 3-oxoacyl-[acyl-carrier-protein] synthase I: fabB (P0E69_05825); 3-oxoacyl-[acyl-carrier-protein] synthase II: fabF (P0E69_03970), fabF (P0E69_12320), P0E69_20450.
2. Acetoacetyl-[acp] => (3R)-3-Hydroxybutanoyl-[acyl-carrier protein]. (3R)-3-Hydroxybutanoyl-[acyl-carrier protein] + NADP+ <=> Acetoacetyl-[acp] + NADPH + H+ (R04533, EC 1.1.1.100). Catalysed by 3-oxoacyl-[acyl-carrier protein] reductase: fabG (P0E69_12330), P0E69_15455, P0E69_20435, P0E69_22045.
3. (3R)-3-Hydroxybutanoyl-[acyl-carrier protein] => But-2-enoyl-[acyl-carrier protein]. (3R)-3-Hydroxybutanoyl-[acyl-carrier protein] <=> But-2-enoyl-[acyl-carrier protein] + H2O (R04428, EC 4.2.1.59). Catalysed by 3-hydroxyacyl-[acyl-carrier protein] dehydratase / trans-2-decenoyl-[acyl-carrier protein] isomerase: fabA (P0E69_12830); 3-hydroxyacyl-[acyl-carrier-protein] dehydratase: fabZ (P0E69_04325).
4. But-2-enoyl-[acyl-carrier protein] => Butyryl-[acp]. Butyryl-[acp] + NAD+ <=> But-2-enoyl-[acyl-carrier protein] + NADH + H+ (R04429, EC 1.3.1.9). Catalysed by enoyl-[acyl-carrier protein] reductase I: fabI (P0E69_11355). Alternatively: Butyryl-[acp] + NADP+ <=> But-2-enoyl-[acyl-carrier protein] + NADPH + H+ (R04430, EC 1.3.1.10). Catalysed by enoyl-[acyl-carrier protein] reductase I: fabI.
5. Butyryl-[acp] + Malonyl-[acyl-carrier protein] => 3-Oxohexanoyl-[acp]. Butyryl-[acp] + Malonyl-[acyl-carrier protein] <=> 3-Oxohexanoyl-[acp] + CO2 + Acyl-carrier protein (R04952, EC 2.3.1.179, 2.3.1.41). Catalysed by 3-oxoacyl-[acyl-carrier-protein] synthase I: fabB; 3-oxoacyl-[acyl-carrier-protein] synthase II: fabF, P0E69_20450.
6. 3-Oxohexanoyl-[acp] => (3R)-3-Hydroxyhexanoyl-[acyl-carrier protein]. (3R)-3-Hydroxyhexanoyl-[acyl-carrier protein] + NADP+ <=> 3-Oxohexanoyl-[acp] + NADPH + H+ (R04953, EC 1.1.1.100). Catalysed by 3-oxoacyl-[acyl-carrier protein] reductase: fabG, P0E69_15455, P0E69_20435, P0E69_22045.
7. (3R)-3-Hydroxyhexanoyl-[acyl-carrier protein] => trans-Hex-2-enoyl-[acp]. (3R)-3-Hydroxyhexanoyl-[acyl-carrier protein] <=> trans-Hex-2-enoyl-[acp] + H2O (R04954, EC 4.2.1.59). Catalysed by 3-hydroxyacyl-[acyl-carrier protein] dehydratase / trans-2-decenoyl-[acyl-carrier protein] isomerase: fabA; 3-hydroxyacyl-[acyl-carrier-protein] dehydratase: fabZ.
8. trans-Hex-2-enoyl-[acp] => Hexanoyl-[acp]. Hexanoyl-[acp] + NAD+ <=> trans-Hex-2-enoyl-[acp] + NADH + H+ (R04955, EC 1.3.1.9). Catalysed by enoyl-[acyl-carrier protein] reductase I: fabI. Alternatively: Hexanoyl-[acp] + NADP+ <=> trans-Hex-2-enoyl-[acp] + NADPH + H+ (R04956, EC 1.3.1.10). Catalysed by enoyl-[acyl-carrier protein] reductase I: fabI.
9. Hexanoyl-[acp] + Malonyl-[acyl-carrier protein] => 3-Oxooctanoyl-[acp]. Hexanoyl-[acp] + Malonyl-[acyl-carrier protein] <=> 3-Oxooctanoyl-[acp] + CO2 + Acyl-carrier protein (R04957, EC 2.3.1.179, 2.3.1.41). Catalysed by 3-oxoacyl-[acyl-carrier-protein] synthase I: fabB; 3-oxoacyl-[acyl-carrier-protein] synthase II: fabF, P0E69_20450.
10. 3-Oxooctanoyl-[acp] => (3R)-3-Hydroxyoctanoyl-[acyl-carrier protein]. (3R)-3-Hydroxyoctanoyl-[acyl-carrier protein] + NADP+ <=> 3-Oxooctanoyl-[acp] + NADPH + H+ (R04536, EC 1.1.1.100). Catalysed by 3-oxoacyl-[acyl-carrier protein] reductase: fabG, P0E69_15455, P0E69_20435, P0E69_22045.
11. (3R)-3-Hydroxyoctanoyl-[acyl-carrier protein] => trans-Oct-2-enoyl-[acp]. (3R)-3-Hydroxyoctanoyl-[acyl-carrier protein] <=> trans-Oct-2-enoyl-[acp] + H2O (R04537, EC 4.2.1.59). Catalysed by 3-hydroxyacyl-[acyl-carrier protein] dehydratase / trans-2-decenoyl-[acyl-carrier protein] isomerase: fabA; 3-hydroxyacyl-[acyl-carrier-protein] dehydratase: fabZ.
12. trans-Oct-2-enoyl-[acp] => Octanoyl-[acp]. Octanoyl-[acp] + NAD+ <=> trans-Oct-2-enoyl-[acp] + NADH + H+ (R04958, EC 1.3.1.9). Catalysed by enoyl-[acyl-carrier protein] reductase I: fabI. Alternatively: Octanoyl-[acp] + NADP+ <=> trans-Oct-2-enoyl-[acp] + NADPH + H+ (R04959, EC 1.3.1.10). Catalysed by enoyl-[acyl-carrier protein] reductase I: fabI.
13. Octanoyl-[acp] + Malonyl-[acyl-carrier protein] => 3-Oxodecanoyl-[acp]. Octanoyl-[acp] + Malonyl-[acyl-carrier protein] <=> 3-Oxodecanoyl-[acp] + CO2 + Acyl-carrier protein (R04960, EC 2.3.1.179, 2.3.1.41). Catalysed by 3-oxoacyl-[acyl-carrier-protein] synthase I: fabB; 3-oxoacyl-[acyl-carrier-protein] synthase II: fabF, P0E69_20450.
14. 3-Oxodecanoyl-[acp] => (3R)-3-Hydroxydecanoyl-[acyl-carrier protein]. (3R)-3-Hydroxydecanoyl-[acyl-carrier protein] + NADP+ <=> 3-Oxodecanoyl-[acp] + NADPH (R04534, EC 1.1.1.100). Catalysed by 3-oxoacyl-[acyl-carrier protein] reductase: fabG, P0E69_15455, P0E69_20435, P0E69_22045.
15. (3R)-3-Hydroxydecanoyl-[acyl-carrier protein] => trans-Dec-2-enoyl-[acp]. (3R)-3-Hydroxydecanoyl-[acyl-carrier protein] <=> trans-Dec-2-enoyl-[acp] + H2O (R04535, EC 4.2.1.59). Catalysed by 3-hydroxyacyl-[acyl-carrier protein] dehydratase / trans-2-decenoyl-[acyl-carrier protein] isomerase: fabA; 3-hydroxyacyl-[acyl-carrier-protein] dehydratase: fabZ.
16. trans-Dec-2-enoyl-[acp] => Decanoyl-[acp]. Decanoyl-[acp] + NAD+ <=> trans-Dec-2-enoyl-[acp] + NADH + H+ (R04961, EC 1.3.1.9). Catalysed by enoyl-[acyl-carrier protein] reductase I: fabI. Alternatively: Decanoyl-[acp] + NADP+ <=> trans-Dec-2-enoyl-[acp] + NADPH + H+ (R04962, EC 1.3.1.10). Catalysed by enoyl-[acyl-carrier protein] reductase I: fabI.
17. Decanoyl-[acp] + Malonyl-[acyl-carrier protein] => 3-Oxododecanoyl-[acp]. Decanoyl-[acp] + Malonyl-[acyl-carrier protein] <=> 3-Oxododecanoyl-[acp] + CO2 + Acyl-carrier protein (R04963, EC 2.3.1.179, 2.3.1.41). Catalysed by 3-oxoacyl-[acyl-carrier-protein] synthase I: fabB; 3-oxoacyl-[acyl-carrier-protein] synthase II: fabF, P0E69_20450.
18. 3-Oxododecanoyl-[acp] => (3R)-3-Hydroxydodecanoyl-[acyl-carrier protein]. (3R)-3-Hydroxydodecanoyl-[acyl-carrier protein] + NADP+ <=> 3-Oxododecanoyl-[acp] + NADPH + H+ (R04964, EC 1.1.1.100). Catalysed by 3-oxoacyl-[acyl-carrier protein] reductase: fabG, P0E69_15455, P0E69_20435, P0E69_22045.
19. (3R)-3-Hydroxydodecanoyl-[acyl-carrier protein] => trans-Dodec-2-enoyl-[acp]. (3R)-3-Hydroxydodecanoyl-[acyl-carrier protein] <=> trans-Dodec-2-enoyl-[acp] + H2O (R04965, EC 4.2.1.59). Catalysed by 3-hydroxyacyl-[acyl-carrier protein] dehydratase / trans-2-decenoyl-[acyl-carrier protein] isomerase: fabA; 3-hydroxyacyl-[acyl-carrier-protein] dehydratase: fabZ.
20. trans-Dodec-2-enoyl-[acp] => Dodecanoyl-[acyl-carrier protein]. Dodecanoyl-[acyl-carrier protein] + NAD+ <=> trans-Dodec-2-enoyl-[acp] + NADH + H+ (R04724, EC 1.3.1.9). Catalysed by enoyl-[acyl-carrier protein] reductase I: fabI. Alternatively: Dodecanoyl-[acyl-carrier protein] + NADP+ <=> trans-Dodec-2-enoyl-[acp] + NADPH + H+ (R04725, EC 1.3.1.10). Catalysed by enoyl-[acyl-carrier protein] reductase I: fabI.
21. Dodecanoyl-[acyl-carrier protein] + Malonyl-[acyl-carrier protein] => 3-Oxotetradecanoyl-[acp]. Dodecanoyl-[acyl-carrier protein] + Malonyl-[acyl-carrier protein] <=> 3-Oxotetradecanoyl-[acp] + CO2 + Acyl-carrier protein (R04726, EC 2.3.1.179, 2.3.1.41). Catalysed by 3-oxoacyl-[acyl-carrier-protein] synthase I: fabB; 3-oxoacyl-[acyl-carrier-protein] synthase II: fabF, P0E69_20450.
22. 3-Oxotetradecanoyl-[acp] => (3R)-3-Hydroxytetradecanoyl-[acyl-carrier protein]. (3R)-3-Hydroxytetradecanoyl-[acyl-carrier protein] + NADP+ <=> 3-Oxotetradecanoyl-[acp] + NADPH + H+ (R04566, EC 1.1.1.100). Catalysed by 3-oxoacyl-[acyl-carrier protein] reductase: fabG, P0E69_15455, P0E69_20435, P0E69_22045.
23. (3R)-3-Hydroxytetradecanoyl-[acyl-carrier protein] => trans-Tetradec-2-enoyl-[acp]. (3R)-3-Hydroxytetradecanoyl-[acyl-carrier protein] <=> trans-Tetradec-2-enoyl-[acp] + H2O (R04568, EC 4.2.1.59). Catalysed by 3-hydroxyacyl-[acyl-carrier protein] dehydratase / trans-2-decenoyl-[acyl-carrier protein] isomerase: fabA; 3-hydroxyacyl-[acyl-carrier-protein] dehydratase: fabZ.
24. trans-Tetradec-2-enoyl-[acp] => Tetradecanoyl-[acp]. Tetradecanoyl-[acp] + NAD+ <=> trans-Tetradec-2-enoyl-[acp] + NADH + H+ (R04966, EC 1.3.1.9). Catalysed by enoyl-[acyl-carrier protein] reductase I: fabI. Alternatively: Tetradecanoyl-[acp] + NADP+ <=> trans-Tetradec-2-enoyl-[acp] + NADPH + H+ (R04967, EC 1.3.1.10). Catalysed by enoyl-[acyl-carrier protein] reductase I: fabI.
25. Tetradecanoyl-[acp] + Malonyl-[acyl-carrier protein] => 3-Oxohexadecanoyl-[acp]. Tetradecanoyl-[acp] + Malonyl-[acyl-carrier protein] <=> 3-Oxohexadecanoyl-[acp] + CO2 + Acyl-carrier protein (R04968, EC 2.3.1.179, 2.3.1.41). Catalysed by 3-oxoacyl-[acyl-carrier-protein] synthase I: fabB; 3-oxoacyl-[acyl-carrier-protein] synthase II: fabF, P0E69_20450.
26. 3-Oxohexadecanoyl-[acp] => (3R)-3-Hydroxypalmitoyl-[acyl-carrier protein]. (3R)-3-Hydroxypalmitoyl-[acyl-carrier protein] + NADP+ <=> 3-Oxohexadecanoyl-[acp] + NADPH + H+ (R04543, EC 1.1.1.100). Catalysed by 3-oxoacyl-[acyl-carrier protein] reductase: fabG, P0E69_15455, P0E69_20435, P0E69_22045.
27. (3R)-3-Hydroxypalmitoyl-[acyl-carrier protein] => trans-Hexadec-2-enoyl-[acp]. (3R)-3-Hydroxypalmitoyl-[acyl-carrier protein] <=> trans-Hexadec-2-enoyl-[acp] + H2O (R04544, EC 4.2.1.59). Catalysed by 3-hydroxyacyl-[acyl-carrier protein] dehydratase / trans-2-decenoyl-[acyl-carrier protein] isomerase: fabA; 3-hydroxyacyl-[acyl-carrier-protein] dehydratase: fabZ.
28. trans-Hexadec-2-enoyl-[acp] => Hexadecanoyl-[acp]. Hexadecanoyl-[acp] + NAD+ <=> trans-Hexadec-2-enoyl-[acp] + NADH + H+ (R04969, EC 1.3.1.9). Catalysed by enoyl-[acyl-carrier protein] reductase I: fabI. Alternatively: Hexadecanoyl-[acp] + NADP+ <=> trans-Hexadec-2-enoyl-[acp] + NADPH + H+ (R04970, EC 1.3.1.10). Catalysed by enoyl-[acyl-carrier protein] reductase I: fabI.

## Reaction sequence 2 (genes listed for only part of it)
1. Palmitoyl-CoA => trans-Hexadec-2-enoyl-CoA. Palmitoyl-CoA + FAD <=> trans-Hexadec-2-enoyl-CoA + FADH2 (R01279, EC 1.3.99.-). Catalysed by acyl-CoA dehydrogenase: fadE (P0E69_15735).
2. trans-Hexadec-2-enoyl-CoA <=> (S)-3-Hydroxyhexadecanoyl-CoA. (S)-3-Hydroxyhexadecanoyl-CoA <=> trans-Hexadec-2-enoyl-CoA + H2O (R04738, EC 4.2.1.17). Catalysed by 3-hydroxyacyl-CoA dehydrogenase / enoyl-CoA hydratase / 3-hydroxybutyryl-CoA epimerase: fadJ (P0E69_05775); 3-hydroxyacyl-CoA dehydrogenase / enoyl-CoA hydratase / 3-hydroxybutyryl-CoA epimerase / enoyl-CoA isomerase: fadB (P0E69_18595).
3. (S)-3-Hydroxyhexadecanoyl-CoA <=> 3-Oxopalmitoyl-CoA. (S)-3-Hydroxyhexadecanoyl-CoA + NAD+ <=> 3-Oxopalmitoyl-CoA + NADH + H+ (R04737, EC 1.1.1.35). Catalysed by 3-hydroxyacyl-CoA dehydrogenase / enoyl-CoA hydratase / 3-hydroxybutyryl-CoA epimerase: fadJ; 3-hydroxyacyl-CoA dehydrogenase / enoyl-CoA hydratase / 3-hydroxybutyryl-CoA epimerase / enoyl-CoA isomerase: fadB.
4. 3-Oxopalmitoyl-CoA <=> Tetradecanoyl-CoA + Acetyl-CoA. Tetradecanoyl-CoA + Acetyl-CoA <=> CoA + 3-Oxopalmitoyl-CoA (R03991, EC 2.3.1.16). Catalysed by acetyl-CoA acyltransferase: fadI (P0E69_05770), fadA (P0E69_18600).
5. Tetradecanoyl-CoA => trans-Tetradec-2-enoyl-CoA. Tetradecanoyl-CoA + FAD <=> trans-Tetradec-2-enoyl-CoA + FADH2 (R03990, EC 1.3.99.-). Catalysed by acyl-CoA dehydrogenase: fadE.
6. trans-Tetradec-2-enoyl-CoA <=> (S)-3-Hydroxytetradecanoyl-CoA. (S)-3-Hydroxytetradecanoyl-CoA <=> trans-Tetradec-2-enoyl-CoA + H2O (R04740, EC 4.2.1.17). Catalysed by 3-hydroxyacyl-CoA dehydrogenase / enoyl-CoA hydratase / 3-hydroxybutyryl-CoA epimerase: fadJ; 3-hydroxyacyl-CoA dehydrogenase / enoyl-CoA hydratase / 3-hydroxybutyryl-CoA epimerase / enoyl-CoA isomerase: fadB.
7. (S)-3-Hydroxytetradecanoyl-CoA <=> 3-Oxotetradecanoyl-CoA. (S)-3-Hydroxytetradecanoyl-CoA + NAD+ <=> 3-Oxotetradecanoyl-CoA + NADH (R04739, EC 1.1.1.35). Catalysed by 3-hydroxyacyl-CoA dehydrogenase / enoyl-CoA hydratase / 3-hydroxybutyryl-CoA epimerase: fadJ; 3-hydroxyacyl-CoA dehydrogenase / enoyl-CoA hydratase / 3-hydroxybutyryl-CoA epimerase / enoyl-CoA isomerase: fadB.
8. 3-Oxotetradecanoyl-CoA <=> Lauroyl-CoA + Acetyl-CoA. Lauroyl-CoA + Acetyl-CoA <=> CoA + 3-Oxotetradecanoyl-CoA (R03858, EC 2.3.1.16). Catalysed by acetyl-CoA acyltransferase: fadI, fadA.
9. Lauroyl-CoA => 2-trans-Dodecenoyl-CoA. Lauroyl-CoA + FAD <=> 2-trans-Dodecenoyl-CoA + FADH2 (R03857, EC 1.3.99.-). Catalysed by acyl-CoA dehydrogenase: fadE.
10. 2-trans-Dodecenoyl-CoA <=> (S)-3-Hydroxydodecanoyl-CoA. (S)-3-Hydroxydodecanoyl-CoA <=> 2-trans-Dodecenoyl-CoA + H2O (R04170, EC 4.2.1.17). Catalysed by 3-hydroxyacyl-CoA dehydrogenase / enoyl-CoA hydratase / 3-hydroxybutyryl-CoA epimerase: fadJ; 3-hydroxyacyl-CoA dehydrogenase / enoyl-CoA hydratase / 3-hydroxybutyryl-CoA epimerase / enoyl-CoA isomerase: fadB.
11. (S)-3-Hydroxydodecanoyl-CoA <=> 3-Oxododecanoyl-CoA. (S)-3-Hydroxydodecanoyl-CoA + NAD+ <=> 3-Oxododecanoyl-CoA + NADH + H+ (R04741, EC 1.1.1.35). Catalysed by 3-hydroxyacyl-CoA dehydrogenase / enoyl-CoA hydratase / 3-hydroxybutyryl-CoA epimerase: fadJ; 3-hydroxyacyl-CoA dehydrogenase / enoyl-CoA hydratase / 3-hydroxybutyryl-CoA epimerase / enoyl-CoA isomerase: fadB.
12. 3-Oxododecanoyl-CoA <=> Decanoyl-CoA + Acetyl-CoA. Decanoyl-CoA + Acetyl-CoA <=> CoA + 3-Oxododecanoyl-CoA (R04742, EC 2.3.1.16). Catalysed by acetyl-CoA acyltransferase: fadI, fadA.
13. Decanoyl-CoA => trans-Dec-2-enoyl-CoA. Decanoyl-CoA + FAD <=> trans-Dec-2-enoyl-CoA + FADH2 (R04754, EC 1.3.99.-). Catalysed by acyl-CoA dehydrogenase: fadE.
14. trans-Dec-2-enoyl-CoA <=> (S)-Hydroxydecanoyl-CoA. (S)-Hydroxydecanoyl-CoA <=> trans-Dec-2-enoyl-CoA + H2O (R04744, EC 4.2.1.17). Catalysed by 3-hydroxyacyl-CoA dehydrogenase / enoyl-CoA hydratase / 3-hydroxybutyryl-CoA epimerase: fadJ; 3-hydroxyacyl-CoA dehydrogenase / enoyl-CoA hydratase / 3-hydroxybutyryl-CoA epimerase / enoyl-CoA isomerase: fadB.
15. (S)-Hydroxydecanoyl-CoA <=> 3-Oxodecanoyl-CoA. Reaction R04743. No gene is listed for this step.
16. 3-Oxodecanoyl-CoA <=> Octanoyl-CoA + Acetyl-CoA. Octanoyl-CoA + Acetyl-CoA <=> CoA + 3-Oxodecanoyl-CoA (R03778, EC 2.3.1.16). Catalysed by acetyl-CoA acyltransferase: fadI, fadA.
17. Octanoyl-CoA => trans-Oct-2-enoyl-CoA. Octanoyl-CoA + FAD <=> trans-Oct-2-enoyl-CoA + FADH2 (R03777, EC 1.3.99.-). Catalysed by acyl-CoA dehydrogenase: fadE.
18. trans-Oct-2-enoyl-CoA <=> (S)-3-Hydroxyoctanoyl-CoA. (S)-3-Hydroxyoctanoyl-CoA <=> trans-Oct-2-enoyl-CoA + H2O (R04746, EC 4.2.1.17). Catalysed by 3-hydroxyacyl-CoA dehydrogenase / enoyl-CoA hydratase / 3-hydroxybutyryl-CoA epimerase: fadJ; 3-hydroxyacyl-CoA dehydrogenase / enoyl-CoA hydratase / 3-hydroxybutyryl-CoA epimerase / enoyl-CoA isomerase: fadB.
19. (S)-3-Hydroxyoctanoyl-CoA <=> 3-Oxooctanoyl-CoA. (S)-3-Hydroxyoctanoyl-CoA + NAD+ <=> 3-Oxooctanoyl-CoA + NADH + H+ (R04745, EC 1.1.1.35). Catalysed by 3-hydroxyacyl-CoA dehydrogenase / enoyl-CoA hydratase / 3-hydroxybutyryl-CoA epimerase: fadJ; 3-hydroxyacyl-CoA dehydrogenase / enoyl-CoA hydratase / 3-hydroxybutyryl-CoA epimerase / enoyl-CoA isomerase: fadB.
20. 3-Oxooctanoyl-CoA <=> Hexanoyl-CoA + Acetyl-CoA. Hexanoyl-CoA + Acetyl-CoA <=> CoA + 3-Oxooctanoyl-CoA (R04747, EC 2.3.1.16). Catalysed by acetyl-CoA acyltransferase: fadI, fadA.
21. Hexanoyl-CoA => trans-Hex-2-enoyl-CoA. Hexanoyl-CoA + FAD <=> trans-Hex-2-enoyl-CoA + FADH2 (R04751, EC 1.3.99.-). Catalysed by acyl-CoA dehydrogenase: fadE.
22. trans-Hex-2-enoyl-CoA <=> (S)-Hydroxyhexanoyl-CoA. (S)-Hydroxyhexanoyl-CoA <=> trans-Hex-2-enoyl-CoA + H2O (R04749, EC 4.2.1.17). Catalysed by 3-hydroxyacyl-CoA dehydrogenase / enoyl-CoA hydratase / 3-hydroxybutyryl-CoA epimerase: fadJ; 3-hydroxyacyl-CoA dehydrogenase / enoyl-CoA hydratase / 3-hydroxybutyryl-CoA epimerase / enoyl-CoA isomerase: fadB.
23. (S)-Hydroxyhexanoyl-CoA <=> 3-Oxohexanoyl-CoA. (S)-Hydroxyhexanoyl-CoA + NAD+ <=> 3-Oxohexanoyl-CoA + NADH + H+ (R04748, EC 1.1.1.35). Catalysed by 3-hydroxyacyl-CoA dehydrogenase / enoyl-CoA hydratase / 3-hydroxybutyryl-CoA epimerase: fadJ; 3-hydroxyacyl-CoA dehydrogenase / enoyl-CoA hydratase / 3-hydroxybutyryl-CoA epimerase / enoyl-CoA isomerase: fadB.
24. 3-Oxohexanoyl-CoA <=> Butanoyl-CoA + Acetyl-CoA. Acetyl-CoA + Butanoyl-CoA <=> CoA + 3-Oxohexanoyl-CoA (R01177, EC 2.3.1.16). Catalysed by acetyl-CoA acyltransferase: fadI, fadA.
25. Butanoyl-CoA <=> Crotonoyl-CoA. Butanoyl-CoA + FAD <=> FADH2 + Crotonoyl-CoA (R01175, EC 1.3.99.-). Catalysed by acyl-CoA dehydrogenase: fadE.
26. Crotonoyl-CoA <=> (S)-3-Hydroxybutanoyl-CoA. (S)-3-Hydroxybutanoyl-CoA <=> Crotonoyl-CoA + H2O (R03026, EC 4.2.1.17). Catalysed by 3-hydroxyacyl-CoA dehydrogenase / enoyl-CoA hydratase / 3-hydroxybutyryl-CoA epimerase: fadJ; 3-hydroxyacyl-CoA dehydrogenase / enoyl-CoA hydratase / 3-hydroxybutyryl-CoA epimerase / enoyl-CoA isomerase: fadB.
27. (S)-3-Hydroxybutanoyl-CoA <=> Acetoacetyl-CoA. (S)-3-Hydroxybutanoyl-CoA + NAD+ <=> Acetoacetyl-CoA + NADH + H+ (R01975, EC 1.1.1.35). Catalysed by 3-hydroxyacyl-CoA dehydrogenase / enoyl-CoA hydratase / 3-hydroxybutyryl-CoA epimerase: fadJ; 3-hydroxyacyl-CoA dehydrogenase / enoyl-CoA hydratase / 3-hydroxybutyryl-CoA epimerase / enoyl-CoA isomerase: fadB.
28. Acetoacetyl-CoA <=> Acetyl-CoA. 2 Acetyl-CoA <=> CoA + Acetoacetyl-CoA (R00238, EC 2.3.1.16). Catalysed by acetyl-CoA acyltransferase: fadI, fadA.

## Reaction sequence 3 (genes listed for only part of it)
1. Acetyl-CoA => Malonyl-CoA. ATP + Acetyl-CoA + HCO3- <=> ADP + Orthophosphate + Malonyl-CoA (R00742, EC 6.4.1.2). Catalysed by acetyl-CoA carboxylase, biotin carboxylase subunit: accC (P0E69_17965); acetyl-CoA carboxylase carboxyl transferase subunit alpha: accA (P0E69_04350); acetyl-CoA carboxylase carboxyl transferase subunit beta: accD (P0E69_05895); acetyl-CoA carboxylase biotin carboxyl carrier protein: accB (P0E69_17960).
2. Malonyl-CoA => Malonyl-[acyl-carrier protein]. Malonyl-CoA + Acyl-carrier protein <=> CoA + Malonyl-[acyl-carrier protein] (R01626, EC 2.3.1.39). Catalysed by [acyl-carrier-protein] S-malonyltransferase: fabD (P0E69_12335).
3. From the substrate of step 1: Acetyl-CoA => Acetyl-[acyl-carrier protein]. Reaction R01624. No gene is listed for this step.
4. Acetyl-[acyl-carrier protein] + Malonyl-[acyl-carrier protein] => Acetoacetyl-[acp]. Reaction R04355 (fabB, fabF, P0E69_20450), as in step 1 of reaction sequence 1.
  Alternative to steps 3-4: Acetyl-CoA + Malonyl-[acyl-carrier protein] => Acetoacetyl-[acp]. Acetyl-CoA + Malonyl-[acyl-carrier protein] <=> Acetoacetyl-[acp] + CoA + CO2 (R10707, EC 2.3.1.180). Catalysed by 3-oxoacyl-[acyl-carrier-protein] synthase III: P0E69_12340.

## Further reactions
  Hexadecanoic acid => Palmitoyl-CoA. ATP + Hexadecanoic acid + CoA <=> AMP + Palmitoyl-CoA + Diphosphate (R01280, EC 6.2.1.3). Catalysed by long-chain-fatty-acid---CoA ligase: fadD (P0E69_09300).
  Hexadecanoyl-[acp] => 3-Oxostearoyl-[acp]. Hexadecanoyl-[acp] + Malonyl-[acyl-carrier protein] <=> 3-Oxostearoyl-[acp] + Acyl-carrier protein + CO2 (R07762, EC 2.3.1.179, 2.3.1.41). Catalysed by 3-oxoacyl-[acyl-carrier-protein] synthase I: fabB; 3-oxoacyl-[acyl-carrier-protein] synthase II: fabF, P0E69_20450.
  3-Oxostearoyl-[acp] => (3R)-3-Hydroxyoctadecanoyl-[acyl-carrier protein]. 3-Oxostearoyl-[acp] + NADPH + H+ <=> (3R)-3-Hydroxyoctadecanoyl-[acyl-carrier protein] + NADP+ (R07763, EC 1.1.1.100). Catalysed by 3-oxoacyl-[acyl-carrier protein] reductase: fabG, P0E69_15455, P0E69_20435, P0E69_22045.
  (3R)-3-Hydroxyoctadecanoyl-[acyl-carrier protein] => (2E)-Octadecenoyl-[acp]. (3R)-3-Hydroxyoctadecanoyl-[acyl-carrier protein] <=> (2E)-Octadecenoyl-[acp] + H2O (R07764, EC 2.3.1.-, 4.2.1.-). Catalysed by 3-hydroxyacyl-[acyl-carrier-protein] dehydratase: fabZ.
  (2E)-Octadecenoyl-[acp] => Octadecanoyl-[acyl-carrier protein]. (2E)-Octadecenoyl-[acp] + NADH + H+ <=> Octadecanoyl-[acyl-carrier protein] + NAD+ (R07765, EC 1.3.1.9). Catalysed by enoyl-[acyl-carrier protein] reductase I: fabI.

Name of this pathway: Fatty acid metabolism - Chimaeribacter arupi
KEGG pathway caru01212
Class: Pathway map

## Modules complete in this genome
  beta-Oxidation, acyl-CoA synthesis (M00086)
  Fatty acid biosynthesis, initiation (M00082)
  Fatty acid biosynthesis, elongation (M00083)
  beta-Oxidation (M00087)
